workspaceFinalTests12thSep (franciscozorrilla/Chalmers-iGEM2018): Pyrimidine metabolism
Organism: an organism or community that the file does not name
18 reactions.

1. ATP:UDP phosphotransferase (r265), EC 2.7.4.6
   ATP + UDP ⇌ ADP + UTP  (system)

2. CTP synthase (NH3) (r272), EC 6.3.4.2
   ATP + Ammonium + UTP → ADP + CTP + Phosphate  (system)

3. ribonucleoside-triphosphate reductase (UTP) (r277), EC 1.17.4.2
   Reduced thioredoxin + UTP → dUTP + H2O + Oxidized thioredoxin  (system)

4. dUTP nucleotidohydrolase (r416), EC 3.6.1.19, 3.6.1.23
   dUTP + H2O → dUMP + Diphosphate  (system) Closed in the default model.

5. thymidylate synthase (r262), EC 2.1.1.45
   dUMP + 5,10-Methylenetetrahydrofolate → 7,8-Dihydrofolate + dTMP  (system)

6. dTDP phosphohydrolase (r269), EC 3.6.1.5
   H2O + dTDP ⇌ dTMP + Phosphate  (system)

7. ATP:deoxyuridine 5'-phosphotransferase (r267), EC 2.7.1.21
   ATP + Deoxyuridine ⇌ ADP + dUMP  (system)

8. dCMP deaminase (r273), EC 3.5.4.12
   dUMP + Ammonium ⇌ dCMP + H2O  (system)

9. thioredoxin reductase (NADPH) (r278), EC 1.8.1.9
   NADPH + Oxidized thioredoxin → NADP+ + Reduced thioredoxin  (system)

10. ATP:dTDP phosphotransferase (r268), EC 2.7.4.6
   ATP + dTDP ⇌ ADP + dTTP  (system)

11. DNA polymerase III complex (r266), EC 2.7.7.7
   dTTP ⇌ dCTP  (system)

12. carbamoyl-phosphate synthase (glutamine-hydrolysing) (r271), EC 6.3.5.5
   2 ATP + CO2 + L-Glutamine + 2 H2O → 2 ADP + Carbamoyl phosphate + L-Glutamate + Phosphate  (system)

13. aspartate carbamoyltransferase (r270), EC 2.1.3.2
   L-Aspartate + Carbamoyl phosphate → N-Carbamoyl-L-aspartate + Phosphate  (system)

14. ATP:cytidine 5'-phosphotransferase (r274), EC 2.7.1.48
   ATP + Cytidine ⇌ ADP + CMP  (system)

15. Uridine:phosphate alpha-D-ribosyltransferase (r275), EC 2.4.2.3
   Phosphate + Uridine ⇌ alpha-D-Ribose 1-phosphate + Uracil  (system)

16. dihydroorotic acid (Ortate) (r276), EC 1.3.98.1
   (S)-Dihydroorotate + Fumarate → Orotate + Succinate  (system)

17. Orotidine-5'-phosphate:diphosphate phospho-alpha-D-ribosyl-transferase (r263), EC 2.4.2.10
   Orotate + 5-Phospho-alpha-D-ribose 1-diphosphate → Diphosphate + Orotidine 5'-phosphate  (system)

18. orotidine-5'-phosphate carboxy-lyase (UMP-forming) (r264), EC 4.1.1.23
   Orotidine 5'-phosphate → CO2 + UMP  (system)